One subsystem of 16bestgem Phaeodactylum tricornutum, a genome-scale metabolic model of Phaeodactylum tricornutum: 4 reactions and 3 genes.

reaction | equation | compartment | EC | gene rule | PMID
RXN-20456 | NADPH + H2O => (R)-NADPHX | cytosol | - | - | -
(6R)-6beta-hydroxy-1,4,5,6-tetrahydronicotinamide-adenine-dinucleotide-phosphate 6-epimerase | (R)-NADPHX => (S)-NADPHX | cytosol | - | (PHATRDRAFT_5762) or (PHATRDRAFT_39914) | -
(6S)-6beta-hydroxy-1,4,5,6-tetrahydronicotinamide-adenine-dinucleotide-phosphate hydro-lyase (ATP-hydrolysing; NADPH-forming) | ATP + (S)-NADPHX => NADPH + ADP + phosphate + H+ | cytosol | - | PHATRDRAFT_19831 | -
RXN-20457 | NADPH + H2O => (S)-NADPHX | cytosol | - | - | -

Subsystem: NADPH repair (eukaryotes)